One subsystem of iCR744 (SophiaSantos/DesignOptimizationMicrobialCommunities), a genome-scale metabolic model of an organism or community that the file does not name: 6 reactions.
The model file names no subsystems; reactions are grouped by the subsystem or pathway that their identifiers have in BiGG, VMH, KEGG or MetaCyc, so a group may be only a fragment of its pathway.

- ala-D + h2o + fad → fadh2 + pyr + nh4 in the cytosol. D-Amino acid dehydrogenase (EC 1.4.99.1), no gene assigned.
- ala-L + akg ⇌ pyr + glu-L in the cytosol. L-alanine transaminase (EC 2.6.1.2), no gene assigned.
- atp + 2 ala-D ⇌ h + alaala + pi + adp in the cytosol. ALAALA, no gene assigned.
- asn-L + h2o → asp-L + nh4 in the cytosol. L-asparaginase (EC 3.5.1.1, 3.5.1.38, 3.5.5.4), no gene assigned.
- asp-L → fum + nh4 in the cytosol. L-aspartase (EC 4.3.1.1), no gene assigned.
- asp-L + atp + h2o + gln-L → asn-L + amp + ppi + h + glu-L in the cytosol. Asparagine synthase (glutamine-hydrolysing) (EC 6.3.5.4), no gene assigned.

Subsystem: Alanine and Aspartate Metabolism